# Degradation of aromatic compounds - Xanthomonas cerealis
KEGG pathway xcs01220
Organism: Xanthomonas cerealis (Prokaryotes > Bacteria > other Gammaproteobacteria > Xanthomonas)
Genes are placed on KEGG's reference pathway by orthology. The organism may not use every step.
Only part of this genome's gene assignments is listed here.
Class: Pathway map

[Reactions]
- 2-Oxo-2,3-dihydrofuran-5-acetate => 3-Oxoadipate. 2-Oxo-2,3-dihydrofuran-5-acetate + H2O <=> 3-Oxoadipate (R02991, EC 3.1.1.24). Catalysed by 3-oxoadipate enol-lactonase: pcaD (KHA79_01340).
- 1-Hydroxymethylnaphthalene => 1-Naphthaldehyde. 1-Hydroxymethylnaphthalene + NAD+ <=> 1-Naphthaldehyde + NADH + H+ (R06917, EC 1.1.1.1). Catalysed by alcohol dehydrogenase, propanol-preferring: adhP (KHA79_00150).
- (2-Naphthyl)methanol => 2-Naphthaldehyde. (2-Naphthyl)methanol + NAD+ <=> 2-Naphthaldehyde + NADH + H+ (R06927, EC 1.1.1.1). Catalysed by alcohol dehydrogenase, propanol-preferring: adhP.
